SRR9274816.asm1 (Gibbons-Lab/2021_microbiome_course_data): Oxidative Phosphorylation
Organism: an organism or community that the file does not name
13 reactions and 15 genes.
The model file names no subsystems; reactions are grouped by the subsystem or pathway that their identifiers have in BiGG, VMH, KEGG or MetaCyc, so a group may be only a fragment of its pathway.

1. ATP synthase (four protons for one ATP) (periplasm) (ATPS4rpp), EC 3.6.3.14
   ADP [cytosol] + 4 H+ [periplasm] + Phosphate [cytosol] ⇌ ATP [cytosol] + H2O [cytosol] + 3 H+ [cytosol]
   Genes: (k141_12_124 and k141_12_125) or (k141_12_124 and k141_12_126) or (k141_12_124 and k141_12_125 and k141_12_126)
   MetaNetX MNXR96136

2. Calcium transport via ABC system (CA2abc), EC 3.6.3.8
   ATP [cytosol] + Calcium [extracellular space] + H2O [cytosol] → ADP [cytosol] + Calcium [cytosol] + H+ [cytosol] + Phosphate [cytosol]
   Genes: k141_8_13
   Rhea 18105, 18106; MetaNetX MNXR96434

3. NADH dehydrogenase (ubiquinone-8 ) (NADH5)
   H+ + NADH + Ubiquinone-8 → NAD+ + Ubiquinol-8  (cytosol)
   Genes: k141_44_18
   Rhea 29107, 29108; MetaNetX MNXR101872

4. NADPH Quinone Reductase (Ubiquinone-8) (NADPHQR2)
   H+ + NADPH + Ubiquinone-8 → NADP+ + Ubiquinol-8  (cytosol)
   Genes: k141_44_18
   Rhea 29111, 29112; MetaNetX MNXR101891

5. NADPH Quinone Reductase (Menaquinone-8) (NADPHQR3)
   H+ + Menaquinone 8 + NADPH → Menaquinol 8 + NADP+  (cytosol)
   Genes: k141_46_100
   Rhea 29115, 29116; MetaNetX MNXR101892

6. NAD transhydrogenase (NADTRHD), EC 1.6.1.1, 1.6.1.2, 1.6.1.3
   NAD+ + NADPH → NADH + NADP+  (cytosol)
   Genes: k141_46_73 or (k141_46_73 and k141_46_75) or (k141_46_73 and k141_46_74 and k141_46_75)
   Rhea 11692, 11693; KEGG R00112; MetaNetX MNXR101898

7. Polyphosphate kinase (PPK)
   ATP + Phosphate → ADP + Diphosphate  (cytosol)
   Genes: k141_44_85 or k141_48_132

8. Polyphosphate kinase (PPK2)
   ATP + Diphosphate → ADP + Inorganic triphosphate  (cytosol)
   Genes: k141_44_85 or k141_48_132

9. Succinate dehyrdogenase (SUCD4)
   FADH2 + Ubiquinone-8 → FAD + Ubiquinol-8  (cytosol)
   Genes: k141_44_75 and k141_44_76
   MetaNetX MNXR104630

10. Succinate dehydrogenase (irreversible) (SUCDi)
   Ubiquinone-8 + Succinate → Fumarate + Ubiquinol-8  (cytosol)
   Genes: k141_44_75 or (k141_44_75 and k141_44_76)
   Rhea 29187, 29188; MetaNetX MNXR99641

11. Tetrathionate Dehydrogenase ubiquinone 8  periplasm (TETDHpp3)
   Ubiquinol-8 [cytosol] + Tetrathionate [periplasm] → 2 H+ [periplasm] + Ubiquinone-8 [cytosol] + 2 Thiosulfate [periplasm]
   MetaNetX MNXR104781

12. NAD(P) transhydrogenase (periplasm) (THD2pp), EC 1.6.1.1
   2 H+ [periplasm] + NADH [cytosol] + NADP+ [cytosol] → 2 H+ [cytosol] + NAD+ [cytosol] + NADPH [cytosol]
   Genes: k141_46_73 and k141_46_75
   MetaNetX MNXR104805

13. Thioredoxin reductase (NADPH) (TRDR), EC 1.6.4.5, 1.8.1.9
   H+ + NADPH + Oxidized thioredoxin → NADP+ + Reduced thioredoxin  (cytosol)
   Genes: k141_48_13 or k141_9_13 or (k141_48_13 and k141_9_13)
   KEGG R02016; MetaNetX MNXR104766